1262915.0 (lanl/friendlyNets): Methane metabolism
Organism: Phascolarctobacterium sp. CAG:266
4 reactions and 3 genes.
The model file names no subsystems; reactions are grouped by the subsystem or pathway that their identifiers have in BiGG, VMH, KEGG or MetaCyc, so a group may be only a fragment of its pathway.

- GSH + Formaldehyde <-> S-(Hydroxymethyl)glutathione in the cytosol. S-(hydroxymethyl)glutathione synthase (EC 4.4.1.22), no gene assigned.
- D-fructose-6-phosphate + ATP -> D-fructose-1,6-bisphosphate + ADP + H+ in the cytosol. ATP:D-fructose-6-phosphate 1-phosphotransferase (EC 2.7.1.11), encoded by CDB34642.1.
- H2O + D-fructose-1,6-bisphosphate -> Phosphate + D-fructose-6-phosphate in the cytosol. D-Fructose-1,6-bisphosphate 1-phosphohydrolase (EC 3.1.3.11), encoded by CDB35249.1.
- D-fructose-1,6-bisphosphate <-> Glycerone-phosphate + Glyceraldehyde3-phosphate in the cytosol. D-fructose-1,6-bisphosphate D-glyceraldehyde-3-phosphate-lyase (glycerone-phosphate-forming) (EC 4.1.2.13), encoded by CDB35128.1.